A KEGG organism pathway
Organism: Brucella suis bv. 2 PT09143 (Prokaryotes > Bacteria > Alphaproteobacteria > Brucella)
Derived from the reference map by orthology, which does not show that the pathway is active here.

Reaction sequence 1:
(1) L-Aspartate => 4-Phospho-L-aspartate. ATP + L-Aspartate <=> ADP + 4-Phospho-L-aspartate (R00480, EC 2.7.2.4). Catalysed by aspartate kinase: BSPT1_I1690.
(2) 4-Phospho-L-aspartate => L-Aspartate 4-semialdehyde. L-Aspartate 4-semialdehyde + Orthophosphate + NADP+ <=> 4-Phospho-L-aspartate + NADPH + H+ (R02291, EC 1.2.1.11). Catalysed by aspartate-semialdehyde dehydrogenase: asd (BSPT1_II0827).
(3) L-Aspartate 4-semialdehyde <=> L-Homoserine. L-Homoserine + NAD+ <=> L-Aspartate 4-semialdehyde + NADH + H+ (R01773, EC 1.1.1.3). Catalysed by homoserine dehydrogenase: BSPT1_I0429. Alternatively: L-Homoserine + NADP+ <=> L-Aspartate 4-semialdehyde + NADPH + H+ (R01775, EC 1.1.1.3). Catalysed by homoserine dehydrogenase: BSPT1_I0429.
(4) L-Homoserine => O-Phospho-L-homoserine. ATP + L-Homoserine <=> ADP + O-Phospho-L-homoserine (R01771, EC 2.7.1.39). Catalysed by homoserine kinase type II: thrB (BSPT1_I1241).
(5) O-Phospho-L-homoserine => L-Threonine. O-Phospho-L-homoserine + H2O <=> L-Threonine + Orthophosphate (R01466, EC 4.2.3.1). Catalysed by threonine synthase: thrC (BSPT1_I1233).

Reaction sequence 2:
(1) 3-Phospho-D-glycerate <=> 3-Phosphonooxypyruvate. 3-Phospho-D-glycerate + NAD+ <=> 3-Phosphonooxypyruvate + NADH + H+ (R01513, EC 1.1.1.95). Catalysed by D-3-phosphoglycerate dehydrogenase / 2-oxoglutarate reductase: BSPT1_II0410, serA (BSPT1_II1121).
(2) 3-Phosphonooxypyruvate <=> O-Phospho-L-serine. O-Phospho-L-serine + 2-Oxoglutarate <=> 3-Phosphonooxypyruvate + L-Glutamate (R04173, EC 2.6.1.52). Catalysed by phosphoserine aminotransferase: BSPT1_II1123.
(3) O-Phospho-L-serine => L-Serine. O-Phospho-L-serine + H2O <=> L-Serine + Orthophosphate (R00582, EC 3.1.3.3). Catalysed by phosphoserine phosphatase: serB (BSPT1_I1423).

Reaction sequence 3:
(1) Choline => Betaine aldehyde. Choline + Acceptor <=> Betaine aldehyde + Reduced acceptor (R01025, EC 1.1.99.1). Catalysed by choline dehydrogenase: betA (BSPT1_I1166).
(2) Betaine aldehyde => Betaine. Betaine aldehyde + NAD+ + H2O <=> Betaine + NADH + 2 H+ (R02565, EC 1.2.1.8). Catalysed by betaine-aldehyde dehydrogenase: betB (BSPT1_I1167). Alternatively: Betaine aldehyde + NADP+ + H2O <=> Betaine + NADPH + 2 H+ (R02566, EC 1.2.1.8). Catalysed by betaine-aldehyde dehydrogenase: betB.

Reaction sequence 4:
(1) Glycine + Lipoylprotein <=> [Protein]-S8-aminomethyldihydrolipoyllysine + CO2 (R03425, EC 1.4.4.2). Catalysed by glycine cleavage system P protein (glycine dehydrogenase): gcvP (BSPT1_II0664).
(2) [Protein]-S8-aminomethyldihydrolipoyllysine + Tetrahydrofolate <=> Dihydrolipoylprotein + 5,10-Methylenetetrahydrofolate + Ammonia (R04125, EC 2.1.2.10). Catalysed by glycine cleavage system T protein (aminomethyltransferase): gcvT (BSPT1_II0666).
(3) Dihydrolipoylprotein => Lipoylprotein. Dihydrolipoylprotein + NAD+ <=> Lipoylprotein + NADH + H+ (R03815, EC 1.8.1.4). Catalysed by dihydrolipoyl dehydrogenase: lpdA-1 (BSPT1_I0582), lpdA-3 (BSPT1_II0479), lpdA (BSPT1_I1736).
(4) From the substrate of step 2: Glycine + Tetrahydrofolate => Ammonia + 5,10-Methylenetetrahydrofolate. Glycine + Tetrahydrofolate + NAD+ <=> 5,10-Methylenetetrahydrofolate + Ammonia + CO2 + NADH + H+ (R01221, EC 1.4.1.27). Catalysed by glycine cleavage system P protein (glycine dehydrogenase): gcvP; dihydrolipoyl dehydrogenase: lpdA-1, lpdA-3, lpdA; glycine cleavage system T protein (aminomethyltransferase): gcvT; glycine cleavage system H protein: BSPT1_II0665.

Reaction sequence 5 (genes listed for only part of it):
(1) Betaine => N,N-Dimethylglycine. Betaine + NADH + H+ + Oxygen <=> N,N-Dimethylglycine + NAD+ + Formaldehyde + H2O (R13016, EC 1.14.13.251). Catalysed by glycine betaine monooxygenase A: BSPT1_I1494; glycine betaine monooxygenase B: BSPT1_I1495.
(2) N,N-Dimethylglycine => Sarcosine. Reaction R01564 or R01565 or R13028. No gene is listed for this step.
(3) Sarcosine => Glycine. Sarcosine + H2O + Oxygen <=> Glycine + Formaldehyde + Hydrogen peroxide (R00610, EC 1.5.3.1). Catalysed by sarcosine oxidase, subunit alpha: BSPT1_I0228, soxA (BSPT1_I0229); sarcosine oxidase, subunit beta: BSPT1_I0226; sarcosine oxidase, subunit delta: BSPT1_I0227. Alternatively: Sarcosine + Tetrahydrofolate + Oxygen <=> Glycine + 5,10-Methylenetetrahydrofolate + Hydrogen peroxide (R12967, EC 1.5.3.24). Catalysed by sarcosine oxidase, subunit alpha: BSPT1_I0228, soxA; sarcosine oxidase, subunit beta: BSPT1_I0226; sarcosine oxidase, subunit delta: BSPT1_I0227.
(4) Glycine <=> L-Serine. 5,10-Methylenetetrahydrofolate + Glycine + H2O <=> Tetrahydrofolate + L-Serine (R00945, EC 2.1.2.1). Catalysed by glycine hydroxymethyltransferase: glyA (BSPT1_I0955).
(5) L-Serine => Pyruvate. L-Serine <=> Pyruvate + Ammonia (R00220, EC 4.3.1.17, 4.3.1.19). Catalysed by L-serine dehydratase: BSPT1_I0534; threonine dehydratase: BSPT1_I0661.

Further reactions:
L-Threonine <=> Glycine. L-Threonine <=> Glycine + Acetaldehyde (R00751, EC 4.1.2.48). Catalysed by threonine aldolase: BSPT1_II0020.
Glycine => 5-Aminolevulinate. Succinyl-CoA + Glycine <=> 5-Aminolevulinate + CoA + CO2 (R00830, EC 2.3.1.37). Catalysed by 5-aminolevulinate synthase: hemA (BSPT1_I0341).
Glycine <=> L-Allothreonine. L-Allothreonine <=> Glycine + Acetaldehyde (R06171, EC 4.1.2.48). Catalysed by threonine aldolase: BSPT1_II0020.
L-Threonine => 2-Oxobutanoate. L-Threonine <=> 2-Oxobutanoate + Ammonia (R00996, EC 4.3.1.19). Catalysed by threonine dehydratase: BSPT1_I0661.
L-Serine => Phosphatidylserine. CDP-diacylglycerol + L-Serine <=> CMP + Phosphatidylserine (R01800, EC 2.7.8.8). Catalysed by CDP-diacylglycerol---serine O-phosphatidyltransferase: pssA (BSPT1_I1270).
L-Serine => L-Tryptophan. L-Serine + Indoleglycerol phosphate <=> L-Tryptophan + D-Glyceraldehyde 3-phosphate + H2O (R02722, EC 4.2.1.20). Catalysed by tryptophan synthase alpha chain: trpA (BSPT1_I1922); tryptophan synthase beta chain: BSPT1_I1924.
D-Glycerate <=> Hydroxypyruvate. D-Glycerate + NAD+ <=> Hydroxypyruvate + NADH + H+ (R01388, EC 1.1.1.81). Catalysed by glyoxylate/hydroxypyruvate reductase: BSPT1_I2007.
D-Glycerate <=> Hydroxypyruvate. D-Glycerate + NADP+ <=> Hydroxypyruvate + NADPH + H+ (R01392, EC 1.1.1.79, 1.1.1.81). Catalysed by glyoxylate/hydroxypyruvate reductase: BSPT1_I2007.
D-Glycerate => 2-Phospho-D-glycerate. D-Glycerate + ATP <=> 2-Phospho-D-glycerate + ADP (R08572, EC 2.7.1.165). Catalysed by glycerate 2-kinase: ttuD (BSPT1_I1355).
2-Phospho-D-glycerate <=> 3-Phospho-D-glycerate (R01518, EC 5.4.2.11). Catalysed by 2,3-bisphosphoglycerate-dependent phosphoglycerate mutase: BSPT1_II1003.

This pathway is Glycine, serine and threonine metabolism - Brucella suis bv. 2 PT09143.
KEGG pathway bsup00260
Class: Metabolism > Amino acid metabolism

Modules complete in this genome:
Serine biosynthesis, glycerate-3P => serine (M00020)
Threonine biosynthesis, aspartate => homoserine => threonine (M00018)
Betaine biosynthesis, choline => betaine (M00555)
Glycine cleavage system (M00621)
